426430.24 (emmamglass/PATHGENN): Phenylalanine, tyrosine and tryptophan biosynthesis
Organism: Staphylococcus aureus subsp. aureus str. Newman
19 reactions and 24 genes.
The model file names no subsystems; reactions are grouped by the subsystem or pathway that their identifiers have in BiGG, VMH, KEGG or MetaCyc, so a group may be only a fragment of its pathway.
Gene identifiers with a prefix, such as puv:PUV_21100, appear to be sequence matches in KEGG and can belong to other species.

- Shikimate + NADP ⇌ NADPH + H+ + 3-Dehydroshikimate in the cytosol. Shikimate 5-Dehydrogenase (EC 1.1.1.25, 1.1.1.282), encoded by puv:PUV_21100 or sac:SACOL1652 or msu:MS0133.
- 5-Dehydroquinate ⇌ 3-Dehydroshikimate + H2O in the cytosol. 3-DEHYDROQUINATE-DEHYDRATASE-RXN (EC 4.2.1.10), encoded by sac:SACOL0873 or puv:PUV_21100.
- Pretyrosine + Oxaloacetate ⇌ L-Aspartate + Prephenate in the cytosol. L-arogenate:2-oxoglutarate aminotransferase (EC 2.6.1.57, 2.6.1.78), encoded by mdv:C5Q96_00430.
- NAD + Prephenate → NADH + CO2 + p-hydroxyphenylpyruvate in the cytosol. Prephenate Dehydrogenase (EC 1.3.1.12), encoded by sam:MW1252.
- H+ + Prephenate → H2O + CO2 + Phenylpyruvate in the cytosol. Prephenate Dehydratase (EC 4.2.1.51, 4.2.1.91), encoded by vow:A9237_17550 or klw:DA718_06690 or sac:SACOL1977.
- H+ + Pretyrosine → H2O + CO2 + L-Phenylalanine in the cytosol. L-Arogenate hydro-lyase (decarboxylating) (EC 4.2.1.51, 4.2.1.91), encoded by vow:A9237_17550 or klw:DA718_06690 or sac:SACOL1977.
- ATP + Shikimate ⇌ ADP + H+ + 3-phosphoshikimate in the cytosol. ATP:shikimate 3-phosphotransferase (EC 2.7.1.71), encoded by sac:SACOL1596.
- 3-phosphoshikimate + Phosphoenolpyruvate → Phosphate + 5-O--1-Carboxyvinyl-3-phosphoshikimate in the cytosol. 3-Phosphoshikimate 1-Carboxyvinyltransferase (EC 2.5.1.19), encoded by sam:MW1354 or een:BBD30_05545.
- 5-O--1-Carboxyvinyl-3-phosphoshikimate → Chorismate + Phosphate in the cytosol. Chorismate Synthase (EC 4.2.3.5), encoded by sac:SACOL1506.
- Chorismate → Prephenate in the cytosol. Chorismate Mutase (EC 5.4.99.5), encoded by sau:SA1469 or sau:SA1558.
- L-Glutamine + Chorismate → Pyruvate + L-Glutamate + H+ + Anthranilate in the cytosol. ANS (EC 4.1.3.27), encoded by sam:MW1255 or sac:SACOL1403.
- Anthranilate + PRPP → N-5-phosphoribosyl-anthranilate + PPi + H+ in the cytosol. ANPRT (EC 2.4.2.18), encoded by sac:SACOL1405 or daa:AKL17_1428.
- N-5-phosphoribosyl-anthranilate ⇌ 1-(2-carboxyphenylamino)-1-deoxyribulose 5-phosphate in the cytosol. Pra Isomerase (EC 5.3.1.24), encoded by sah:SaurJH1_1461.
- 1-(2-carboxyphenylamino)-1-deoxyribulose 5-phosphate + H+ → Indoleglycerol phosphate + H2O + CO2 in the cytosol. 1-(2-Carboxyphenylamino)-1-deoxy-D-ribulose-5-phosphate (EC 4.1.1.48), encoded by sac:SACOL1406.
- Indoleglycerol phosphate ⇌ indol + Glyceraldehyde3-phosphate in the cytosol. (1S,2R)-1-C-(Indol-3-Yl)Glycerol 3-Phosphate D-Glyceraldehyde-3-Phosphate-Lyase (EC 4.1.2.8, 4.2.1.20), encoded by sam:MW1259 or sam:MW1260.
- L-Serine + indol → L-Tryptophan + H2O in the cytosol. L-Serine hydro-lyase (adding indoleglycerol-phosphate) (EC 4.2.1.122, 4.2.1.20), encoded by sam:MW1259 or sam:MW1260.
- NH3 + Chorismate → H2O + Pyruvate + H+ + Anthranilate in the cytosol. Chorismate Pyruvate-Lyase (Amino-Accepting; Anthranilate-Forming) (EC 4.1.3.27), encoded by sam:MW1255 or sac:SACOL1403.
- H2O + Phosphoenolpyruvate + D-Erythrose4-phosphate → Phosphate + DAHP in the cytosol. Dahpsyn-Rxn.N (EC 2.5.1.54, 4.1.2.15), encoded by sau:SA1558.
- DAHP → 5-Dehydroquinate + Phosphate in the cytosol. 3-Dehydroquinate-Synthase-Rxn.D (EC 4.2.3.4), encoded by sac:SACOL1505.